UDP-N-acetyl-D-glucosamine biosynthesis I in an organism or community that the file does not name
Subsystem of Mada85 (Talon-Jost/SynCom), a genome-scale metabolic model of an organism or community that the file does not name. It holds 9 reactions and 3 genes.

- D-glucose-6-phosphate <-> D-fructose-6-phosphate in the cytosol. D-glucose-6-phosphate aldose-ketose-isomerase (EC 5.3.1.9), no gene assigned.
- L-Glutamine + D-fructose-6-phosphate <-> L-Glutamate + D-Glucosamine phosphate in the cytosol. L-glutamine:D-fructose-6-phosphate isomerase (deaminating) (EC 2.6.1.16, 5.3.1.19), encoded by gnl_DSMZ_unitig_0_quiver_consensus_2556633_2554777.
- L-Glutamine + 6-O-phosphonato-beta-D-fructofuranose <-> L-Glutamate + D-Glucosamine phosphate in the cytosol. L-glutamine:D-fructose-6-phosphate isomerase (deaminating) (EC 2.6.1.16, 5.3.1.19), encoded by gnl_DSMZ_unitig_0_quiver_consensus_2556633_2554777.
- D-Glucosamine1-phosphate <-> D-Glucosamine phosphate in the cytosol. D-Glucosamine 1-phosphate 1,6-phosphomutase (EC 5.4.2.10), encoded by gnl_DSMZ_unitig_0_quiver_consensus_593722_595068.
- beta-D-Glucose 6-phosphate <-> D-fructose-6-phosphate in the cytosol. beta-D-Glucose 6-phosphate ketol-isomerase (EC 5.3.1.9), no gene assigned.
- D-glucose-6-phosphate <-> beta-D-Glucose 6-phosphate in the cytosol. alpha-D-Glucose 6-phosphate ketol-isomerase (EC 5.3.1.9), no gene assigned.
- Acetyl-CoA + D-Glucosamine1-phosphate -> H+ + CoA + N-Acetyl-D-glucosamine1-phosphate in the cytosol. Acetyl-CoA:D-glucosamine-1-phosphate N-acetyltransferase (EC 2.3.1.157), encoded by gnl_DSMZ_unitig_0_quiver_consensus_2597556_2596198.
- UTP + N-Acetyl-D-glucosamine1-phosphate <-> PPi + UDP-N-acetylglucosamine in the cytosol. UTP:N-acetyl-alpha-D-glucosamine-1-phosphate uridylyltransferase (EC 2.7.7.23), encoded by gnl_DSMZ_unitig_0_quiver_consensus_2597556_2596198.
- 6-O-phosphonato-alpha-D-glucopyranose <-> 6-O-phosphonato-beta-D-fructofuranose in the cytosol. alpha-D-Glucose 6-phosphate ketol-isomerase (EC 5.3.1.9), no gene assigned.